Organism: Rattus norvegicus
Category: Metabolic

Summary
A triglyceride (TG, triacylglycerol, TAG, or triacylglyceride) is an ester derived from glycerol and three fatty acids. Triglycerides are the main constituents of body fat in humans and other animals, as well as vegetable fat. They are also present in the blood to enable the bidirectional transference of adipose fat and blood glucose from the liver, and are a major component of human skin oils (Wikipedia). De novo biosynthesis of triglycerides is also known as the phosphatidic acid pathway, and it is mainly associated with the liver and adipose tissue. All membrane-localized enzymes are coloured dark green in the image. First, dihydroxyacetone phosphate (or glycerone phosphate) from glycolysis is used by the cytosolic enzyme glycerol-3-phosphate dehydrogenase [NAD(+)] to synthesize sn-glycerol 3-phosphate. Second, the mitochondrial outer membrane enzyme glycerol-3-phosphate acyltransferase esterifies an acyl-group to the sn-1 position of sn-glycerol 3-phosphate to form 1-acyl-sn-glycerol 3-phosphate (lysophosphatidic acid or LPA). The next three steps are localized to the endoplasmic reticulum membrane. The enzyme 1-acyl-sn-glycerol-3-phosphate acyltransferase converts LPA into phosphatidic acid (1,2-diacyl-sn-glycerol 3-phosphate) by esterifying an acyl-group to the sn-2 position of the glycerol backbone. Next, magnesium-dependent phosphatidate phosphatase catalyzes the conversion of phosphatidic acid into diacylglycerol. Last, the enzyme diacylglycerol O-acyltransferase synthesizes triacylglycerol from diacylglycerol and a fatty acyl-CoA.

Proteins
Glycerol-3-phosphate dehydrogenase [NAD(+)] (Gpd1l, D3ZAP9); Glycerol-3-phosphate acyltransferase 2, mitochondrial (Gpat2, D3ZI76); 1-acylglycerol-3-phosphate O-acyltransferase 1; Lipin 2; Diacylglycerol O-acyltransferase 1 (Dgat1, Q9ERM3)

Metabolites
Coenzyme A; DG(14:1(9Z)/22:5(4Z,7Z,10Z,13Z,16Z)/0:0); Dihydroxyacetone phosphate; Docosahexaenoyl-CoA; Glycerol 3-phosphate; Hydrogen Ion; LPA(14:1(9Z)/0:0); Myristoleoyl-CoA; NAD; NADH; Osbondoyl-CoA; PA(14:1(9Z)/22:5(4Z,7Z,10Z,13Z,16Z)); Phosphate; TG(14:1(9Z)/22:5(4Z,7Z,10Z,13Z,16Z)/22:6(4Z,7Z,10Z,13Z,16Z,19Z)); Water

Reactions and transport
1. NADH + Dihydroxyacetone phosphate + Hydrogen Ion => NAD + Glycerol 3-phosphate; catalysed by Glycerol-3-phosphate dehydrogenase [NAD(+)], cytoplasmic (Gpd1l)
2. Myristoleoyl-CoA + Glycerol 3-phosphate => Coenzyme A + LPA(14:1(9Z)/0:0); catalysed by Glycerol-3-phosphate acyltransferase 2, mitochondrial (Gpat2)
3. Transport: LPA(14:1(9Z)/0:0) [Mitochondrial Outer Membrane] => LPA(14:1(9Z)/0:0) [Endoplasmic Reticulum Membrane]
4. Osbondoyl-CoA + LPA(14:1(9Z)/0:0) => Coenzyme A + PA(14:1(9Z)/22:5(4Z,7Z,10Z,13Z,16Z)); catalysed by 1-acylglycerol-3-phosphate O-acyltransferase 1
5. Water + PA(14:1(9Z)/22:5(4Z,7Z,10Z,13Z,16Z)) => DG(14:1(9Z)/22:5(4Z,7Z,10Z,13Z,16Z)/0:0) + Phosphate; catalysed by Lipin 2
6. DG(14:1(9Z)/22:5(4Z,7Z,10Z,13Z,16Z)/0:0) + Docosahexaenoyl-CoA => Coenzyme A + TG(14:1(9Z)/22:5(4Z,7Z,10Z,13Z,16Z)/22:6(4Z,7Z,10Z,13Z,16Z,19Z)); catalysed by Diacylglycerol O-acyltransferase (Dgat1)

Linked pathways
Glycolysis via Dihydroxyacetone phosphate

Pathway: De Novo Triacylglycerol Biosynthesis TG(14:1(9Z)/22:5(4Z,7Z,10Z,13Z,16Z)/22:6(4Z,7Z,10Z,13Z,16Z,19Z)) (SMP0088743, PW089762)